# Cardiolipin Biosynthesis CL(i-15:0/21:0/i-22:0/i-22:0) (SMP0339652)

Organism: Mus musculus
Category: Metabolite Pathway / Metabolic

## Summary
Cardiolipin (CL) is an important component of the inner mitochondrial membrane where it constitutes about 20% of the total lipid composition. It is essential for the optimal function of numerous enzymes that are involved in mitochondrial energy metabolism (Wikipedia). Cardiolipin biosynthesis occurs mainly in the mitochondria, but there also exists an alternative synthesis route for CDP-diacylglycerol that takes place in the endoplasmic reticulum. This second route may supplement this pathway. All membrane-localized enzymes are coloured dark green in the image. First, dihydroxyacetone phosphate (or glycerone phosphate) from glycolysis is used by the cytosolic enzyme glycerol-3-phosphate dehydrogenase [NAD(+)] to synthesize sn-glycerol 3-phosphate. Second, the mitochondrial outer membrane enzyme glycerol-3-phosphate acyltransferase esterifies an acyl-group to the sn-1 position of sn-glycerol 3-phosphate to form 1-acyl-sn-glycerol 3-phosphate (lysophosphatidic acid or LPA). Third, the enzyme 1-acyl-sn-glycerol-3-phosphate acyltransferase converts LPA into phosphatidic acid (PA or 1,2-diacyl-sn-glycerol 3-phosphate) by esterifying an acyl-group to the sn-2 position of the glycerol backbone. PA is then transferred to the inner mitochondrial membrane to continue cardiolipin synthesis. Fourth, magnesium-dependent phosphatidate cytidylyltransferase catalyzes the conversion of PA into CDP-diacylglycerol. Fifth, CDP-diacylglycerol--glycerol-3-phosphate 3-phosphatidyltransferase synthesizes phosphatidylglycerophosphate (PGP). Sixth, phosphatidylglycerophosphatase and protein-tyrosine phosphatase dephosphorylates PGP to form phosphatidylglycerol (PG). Last, cardiolipin synthase catalyzes the synthesis of cardiolipin by transferring a phosphatidyl group from a second CDP-diacylglycerol to PG. It requires a divalent metal cation cofactor.

## References
PMID 3027100, PMID 3755721, PMID 3015943, PMID 1721057, PMID 16682971, PMID 16141072